Lysine metabolism in Staphylococcus aureus subsp aureus 21282
Subsystem of AGORA2 Staphylococcus aureus subsp aureus 21282, a genome-scale metabolic model of Staphylococcus aureus subsp aureus 21282, version 2.01. It holds 8 reactions and 9 genes.

reaction | equation | compartment | EC | gene rule | PMID
4HTHDS: 4-hydroxy-tetrahydrodipicolinate synthase | L-Aspartate 4-semialdehyde + Pyruvate ⇌ 4-hydroxy-tetrahydrodipicolinate + Water + proton | cytosol | - | 904753.3.1276.peg | -
4HTHDR: 4-hydroxy-tetrahydrodipicolinate reductase | 4-hydroxy-tetrahydrodipicolinate + proton + Nicotinamide adenine dinucleotide - reduced ⇌ Water + Nicotinamide adenine dinucleotide + 2,3,4,5-Tetrahydrodipicolinate | cytosol | - | 904753.3.1277.peg | -
26DAPLLATi: L,L-diaminopimelate aminotransferase (irreversible) | L-glutamate + Water + proton + 2,3,4,5-Tetrahydrodipicolinate → LL-2,6-Diaminoheptanedioate + 2-Oxoglutarate | cytosol | - | 904753.3.1278.peg | -
DAPE: diaminopimelate epimerase | LL-2,6-Diaminoheptanedioate ⇌ meso-2,6-Diaminoheptanedioate | cytosol | 5.1.1.7 | SA21282_RS10370 | -
DAPDC: diaminopimelate decarboxylase | meso-2,6-Diaminoheptanedioate + proton → Carbon dioxide + L-lysine | cytosol | 4.1.1.20 | 904753.3.1374_21.peg | -
LYSDC: lysine decarboxylase | proton + L-lysine → 1,5-Diaminopentane + Carbon dioxide | cytosol | 4.1.1.18 | SA21282_RS13845 | -
ACEDIPIT: Acetyl-L,L-diaminopimelate aminotransferase | 2-Oxoglutarate + N6-Acetyl-LL-2,6-diaminoheptanedioate ⇌ N Acetyl L 2 amino 6 oxopimelate + L-glutamate | cytosol | 2.6.1.- | 904753.3.1279.peg or 904753.3.1682.peg | -
DAPDAi: N-acetyl-L,L-diaminopimelate deacetylase irreversible | Water + N6-Acetyl-LL-2,6-diaminoheptanedioate → LL-2,6-Diaminoheptanedioate + Acetate | cytosol | - | 904753.3.1280_18.peg | -